One subsystem of AGORA 1.03 Enterococcus faecalis V583, a genome-scale metabolic model of Enterococcus faecalis V583: 11 reactions and 10 genes.

reaction | equation | compartment | EC | gene rule | PMID
D-Fructose 1-Phosphate D-Glyceraldehyde-3-Phosphate-Lyase | D-Fructose 1-phosphate <-> Dihydroxyacetone phosphate + D-Glyceraldehyde | cytosol | 4.1.2.13 | 6666666.59017.peg.1122 | -
Rhamnulose-1-phosphate aldolase | L-Rhamnulose 1-phosphate <-> Dihydroxyacetone phosphate + (S)-lactaldehyde | cytosol | 4.1.2.19 | 6666666.59017.peg.418 | -
Hexokinase (D-Mannose:ATP) | ATP + D-Mannose -> ADP + H+ + D-Mannose 6-phosphate | cytosol | 2.7.1.1, 2.7.1.7 | - | -
Mannose-6-Phosphate Isomerase | D-Mannose 6-phosphate <-> D-Fructose 6-phosphate | cytosol | 5.3.1.8 | 6666666.59017.peg.2475 | -
mannitol-1-phosphate 5-dehydrogenase | D-Mannitol 1-phosphate + NAD+ <-> D-Fructose 6-phosphate + H+ + NADH | cytosol | 1.1.1.17 | 6666666.59017.peg.396 | -
sorbitol-6-phosphate dehydrogenase | NAD+ + D-Sorbitol 6-phosphate <-> D-Fructose 6-phosphate + H+ + NADH | cytosol | 1.1.1.140 | 6666666.59017.peg.3151 | -
Phosphomannomutase | D-Mannose 1-phosphate <-> D-Mannose 6-phosphate | cytosol | 5.4.2.8 | 6666666.59017.peg.2321 | -
L-rhamnose isomerase | L-Rhamnose <-> L-Rhamnulose | cytosol | 5.3.1.14 | 6666666.59017.peg.417 | -
rhamnulokinase | ATP + L-Rhamnulose -> ADP + H+ + L-Rhamnulose 1-phosphate | cytosol | 2.7.1.5 | 6666666.59017.peg.416 | -
xylose isomerase | D-glucose <-> D-Fructose | cytosol | 5.3.1.5 | 6666666.59017.peg.539 | -
Hexokinase (D-Fructose:ATP) | ATP + D-Fructose -> ADP + D-Fructose 6-phosphate + H+ | cytosol | 2.7.1.1, 2.7.1.4 | 6666666.59017.peg.1132 | -

Subsystem: Fructose and mannose metabolism